Pathway: Acarbose and validamycin biosynthesis - Microbacterium sp. 1.5R
KEGG pathway micr00525
Organism: Microbacterium sp. 1.5R (Prokaryotes > Bacteria > Actinomycetota > Microbacterium)
Genes are placed on KEGG's reference pathway by orthology. The organism may not use every step.
Class: Metabolism > Biosynthesis of other secondary metabolites

[Reactions]
Acarbose => Acarbose 7IV-phosphate. ATP + Acarbose <=> ADP + Acarbose 7IV-phosphate (R11184, EC 2.7.1.187). Catalysed by acarbose 7IV-phosphotransferase: BMW26_11490.
D-Glucose 1-phosphate => dTDP-glucose. dTTP + D-Glucose 1-phosphate <=> Diphosphate + dTDP-glucose (R02328, EC 2.7.7.24). Catalysed by glucose-1-phosphate thymidylyltransferase: BMW26_05995.
dTDP-glucose => dTDP-4-oxo-6-deoxy-D-glucose. dTDP-glucose <=> dTDP-4-oxo-6-deoxy-D-glucose + H2O (R06513, EC 4.2.1.46). Catalysed by dTDP-glucose 4,6-dehydratase: BMW26_06000.
